SRR9222152.asm1 (Gibbons-Lab/2021_microbiome_course_data): Stickland Reaction
Organism: an organism or community that the file does not name
4 reactions and 3 genes.
The model file names no subsystems; reactions are grouped by the subsystem or pathway that their identifiers have in BiGG, VMH, KEGG or MetaCyc, so a group may be only a fragment of its pathway.

- (S)-3-Methyl-2-oxopentanoate + L-Glutamate ⇌ 2-Oxoglutarate + L-Isoleucine in the cytosol. Branched-chain-amino-acid transaminase, encoded by k141_1227_14.
- 2-Oxoglutarate + D-Alanine ⇌ D-Glutamate + Pyruvate in the cytosol. D-alanine transaminase (EC 2.6.1.21), encoded by k141_133_42.
- (S)-3-Methyl-2-oxopentanoate + CoA + 4 H+ + NAD+ → CO2 + 2-methylbutanoyl-CoA + NADH in the cytosol. OIVD2E, no gene assigned.
- 3-Methyl-2-oxobutanoate + CoA + Oxidized ferredoxin → CO2 + Reduced ferredoxin + H+ + Isobutyryl-CoA in the cytosol. VOR2bE, encoded by k141_1327_31.